Pathway: Biosynthesis of cofactors - Streptomyces angustmyceticus (part 1 of 2)
KEGG pathway sanu01240
Organism: Streptomyces angustmyceticus (Prokaryotes > Bacteria > Actinomycetota > Streptomyces)
Derived from the reference map by orthology, which does not show that the pathway is active here.
Class: Pathway map

## Cobalamin biosynthesis, cobyrinate a,c-diamide => cobalamin (module M00122, complete in this genome)
1. Cob(II)yrinate a,c diamide => Adenosyl cobyrinate a,c diamide. 2 ATP + 2 Cob(II)yrinate a,c diamide + [Reduced NADPH---hemoprotein reductase] <=> 2 Triphosphate + 2 Adenosyl cobyrinate a,c diamide + [Oxidized NADPH---hemoprotein reductase] (R12184, EC 2.5.1.17). Catalysed by cob(I)alamin adenosyltransferase: K7396_11480; cob(I)alamin adenosyltransferase: cobO (K7396_27510).
2. Adenosyl cobyrinate a,c diamide => Adenosyl cobyrinate hexaamide. Adenosyl cobyrinate a,c diamide + 4 L-Glutamine + 4 ATP + 4 H2O <=> Adenosyl cobyrinate hexaamide + 4 L-Glutamate + 4 Orthophosphate + 4 ADP (R05225, EC 6.3.5.10). Catalysed by adenosylcobyric acid synthase: K7396_27520.
3. Adenosyl cobyrinate hexaamide => Adenosyl cobinamide. ATP + Adenosyl cobyrinate hexaamide + (R)-1-Aminopropan-2-ol <=> ADP + Orthophosphate + Adenosyl cobinamide (R07302, EC 6.3.1.10). Catalysed by adenosylcobinamide-phosphate synthase: K7396_27525.
4. Adenosyl cobinamide => Adenosyl cobinamide phosphate. Adenosyl cobinamide + ATP <=> Adenosyl cobinamide phosphate + ADP (R05221, EC 2.7.1.156). Catalysed by adenosylcobinamide kinase / adenosylcobinamide-phosphate guanylyltransferase: K7396_26095. Alternatively: Adenosyl cobinamide + GTP <=> Adenosyl cobinamide phosphate + GDP (R06558, EC 2.7.1.156). Catalysed by adenosylcobinamide kinase / adenosylcobinamide-phosphate guanylyltransferase: K7396_26095.
Alternative to steps 3-4: Adenosyl cobyrinate hexaamide => Adenosyl cobinamide phosphate. Adenosyl cobyrinate hexaamide + D-1-Aminopropan-2-ol O-phosphate + ATP <=> Adenosyl cobinamide phosphate + ADP + Orthophosphate (R06529, EC 6.3.1.10). Catalysed by adenosylcobinamide-phosphate synthase: K7396_27525.
5. Adenosyl cobinamide phosphate => Adenosine-GDP-cobinamide. Adenosyl cobinamide phosphate + GTP <=> Adenosine-GDP-cobinamide + Diphosphate (R05222, EC 2.7.7.62). Catalysed by adenosylcobinamide kinase / adenosylcobinamide-phosphate guanylyltransferase: K7396_26095.
6. New starting compound: Dimethylbenzimidazole => N1-(5-Phospho-alpha-D-ribosyl)-5,6-dimethylbenzimidazole. Nicotinate D-ribonucleotide + Dimethylbenzimidazole <=> Nicotinate + N1-(5-Phospho-alpha-D-ribosyl)-5,6-dimethylbenzimidazole + H+ (R04148, EC 2.4.2.21). Catalysed by nicotinate-nucleotide--dimethylbenzimidazole phosphoribosyltransferase: cobT (K7396_26085), cobT (K7396_29275).
7. N1-(5-Phospho-alpha-D-ribosyl)-5,6-dimethylbenzimidazole => alpha-Ribazole. N1-(5-Phospho-alpha-D-ribosyl)-5,6-dimethylbenzimidazole + H2O <=> alpha-Ribazole + Orthophosphate (R04594, EC 3.1.3.73). Catalysed by ribonuclease H / adenosylcobalamin/alpha-ribazole phosphatase: K7396_25470.
8. Adenosine-GDP-cobinamide + alpha-Ribazole => Cobamide coenzyme. Cobamide coenzyme + GMP <=> Adenosine-GDP-cobinamide + alpha-Ribazole (R05223, EC 2.7.8.26). Catalysed by adenosylcobinamide-GDP ribazoletransferase: K7396_26065.

## Heme biosynthesis, bacteria, glutamyl-tRNA => coproporphyrin III => heme (module M00926, complete in this genome)
1. L-Glutamyl-tRNA(Glu) => (S)-4-Amino-5-oxopentanoate. L-Glutamyl-tRNA(Glu) + NADPH + H+ <=> (S)-4-Amino-5-oxopentanoate + tRNA(Glu) + NADP+ (R04109, EC 1.2.1.70). Catalysed by glutamyl-tRNA reductase: K7396_19460.
2. (S)-4-Amino-5-oxopentanoate => 5-Aminolevulinate. 5-Aminolevulinate <=> (S)-4-Amino-5-oxopentanoate (R02272, EC 5.4.3.8). Catalysed by glutamate-1-semialdehyde 2,1-aminomutase: hemL (K7396_19585).
3. 5-Aminolevulinate => Porphobilinogen. 2 5-Aminolevulinate <=> Porphobilinogen + 2 H2O (R00036, EC 4.2.1.24). Catalysed by porphobilinogen synthase: hemB (K7396_19485).
4. Porphobilinogen => Hydroxymethylbilane. 4 Porphobilinogen + H2O <=> Hydroxymethylbilane + 4 Ammonia (R00084, EC 2.5.1.61). Catalysed by hydroxymethylbilane synthase: hemC (K7396_19465), hemC (K7396_34570).
5. Hydroxymethylbilane => Uroporphyrinogen III. Hydroxymethylbilane <=> Uroporphyrinogen III + H2O (R03165, EC 4.2.1.75). Catalysed by uroporphyrinogen-III synthase: K7396_22550; uroporphyrinogen III methyltransferase / synthase: K7396_19470.
6. Uroporphyrinogen III => Coproporphyrinogen III. Uroporphyrinogen III <=> Coproporphyrinogen III + 4 CO2 (R03197, EC 4.1.1.37). Catalysed by uroporphyrinogen decarboxylase: hemE (K7396_08555).
7. Coproporphyrinogen III => Coproporphyrin III. Coproporphyrinogen III + 3 Oxygen <=> Coproporphyrin III + 3 Hydrogen peroxide (R04178, EC 1.3.3.15). Catalysed by protoporphyrinogen/coproporphyrinogen III oxidase: hemG (K7396_08540).
8. Coproporphyrin III => Fe-coproporphyrin III. Fe-coproporphyrin III + 2 H+ <=> Coproporphyrin III + Fe2+ (R11329, EC 4.99.1.9). Catalysed by protoporphyrin/coproporphyrin ferrochelatase: K7396_09225.
9. Fe-coproporphyrin III => Heme. Fe-coproporphyrin III + 2 Hydrogen peroxide <=> Heme + 2 CO2 + 4 H2O (R11522, EC 1.3.98.5). Catalysed by hydrogen peroxide-dependent heme synthase: K7396_08535.

## Siroheme biosynthesis, glutamyl-tRNA => siroheme (module M00846, complete in this genome)
1. L-Glutamyl-tRNA(Glu) => (S)-4-Amino-5-oxopentanoate. Reaction R04109 (K7396_19460), as in step 1 of module M00926.
2. (S)-4-Amino-5-oxopentanoate => 5-Aminolevulinate. Reaction R02272 (hemL), as in step 2 of module M00926.
3. 5-Aminolevulinate => Porphobilinogen. Reaction R00036 (hemB), as in step 3 of module M00926.
4. Porphobilinogen => Hydroxymethylbilane. Reaction R00084 (hemC), as in step 4 of module M00926.
5. Hydroxymethylbilane => Uroporphyrinogen III. Reaction R03165 (K7396_22550, K7396_19470), as in step 5 of module M00926.
6. Uroporphyrinogen III => Precorrin 2. 2 S-Adenosyl-L-methionine + Uroporphyrinogen III <=> 2 S-Adenosyl-L-homocysteine + Precorrin 2 (R03194, EC 2.1.1.107). Catalysed by uroporphyrin-III C-methyltransferase / precorrin-2 dehydrogenase / sirohydrochlorin ferrochelatase: cobA (K7396_29280); uroporphyrinogen III methyltransferase / synthase: K7396_19470.
7. Precorrin 2 => Sirohydrochlorin. Precorrin 2 + NAD+ <=> Sirohydrochlorin + NADH + H+ (R03947, EC 1.3.1.76). Catalysed by uroporphyrin-III C-methyltransferase / precorrin-2 dehydrogenase / sirohydrochlorin ferrochelatase: cobA.
8. Sirohydrochlorin => Siroheme. Siroheme + 2 H+ <=> Fe2+ + Sirohydrochlorin (R02864, EC 4.99.1.4). Catalysed by uroporphyrin-III C-methyltransferase / precorrin-2 dehydrogenase / sirohydrochlorin ferrochelatase: cobA.

## NAD biosynthesis, aspartate => quinolinate => NAD (module M00115, complete in this genome)
1. L-Aspartate => Iminoaspartate. L-Aspartate + Oxygen <=> Iminoaspartate + Hydrogen peroxide (R00481, EC 1.4.3.16). Catalysed by L-aspartate oxidase: K7396_15765.
2. Iminoaspartate => Quinolinate. Quinolinate + 2 H2O + Orthophosphate <=> Iminoaspartate + Glycerone phosphate (R04292, EC 2.5.1.72). Catalysed by quinolinate synthase: nadA (K7396_26145).
3. Quinolinate => Nicotinate D-ribonucleotide. Nicotinate D-ribonucleotide + Diphosphate + CO2 <=> Quinolinate + 5-Phospho-alpha-D-ribose 1-diphosphate (R03348, EC 2.4.2.19). Catalysed by nicotinate-nucleotide pyrophosphorylase (carboxylating): nadC (K7396_15760).
4. Nicotinate D-ribonucleotide => Deamino-NAD+. ATP + Nicotinate D-ribonucleotide <=> Diphosphate + Deamino-NAD+ (R03005, EC 2.7.7.18). Catalysed by nicotinate-nucleotide adenylyltransferase: nadD (K7396_24090).
5. Deamino-NAD+ => NAD+. ATP + Deamino-NAD+ + Ammonia <=> AMP + Diphosphate + NAD+ (R00189, EC 6.3.1.5). Catalysed by NAD+ synthase: nadE (K7396_11100). Alternatively: ATP + Deamino-NAD+ + L-Glutamine + H2O <=> AMP + Diphosphate + NAD+ + L-Glutamate (R00257, EC 6.3.5.1). Catalysed by NAD+ synthase (glutamine-hydrolysing): K7396_25730.

## Menaquinone biosynthesis, futalosine pathway (module M00930, complete in this genome)
1. Chorismate => 3-[(1-Carboxyvinyl)oxy]benzoate. Chorismate <=> 3-[(1-Carboxyvinyl)oxy]benzoate + H2O (R10666, EC 4.2.1.151). Catalysed by chorismate dehydratase: K7396_19805, K7396_33655.
2. 3-[(1-Carboxyvinyl)oxy]benzoate => 6-Amino-6-deoxyfutalosine. S-Adenosyl-L-methionine + 3-[(1-Carboxyvinyl)oxy]benzoate + H2O <=> 6-Amino-6-deoxyfutalosine + L-Methionine + HCO3- (R10667, EC 2.5.1.120). Catalysed by aminodeoxyfutalosine synthase: mqnE (K7396_19735), mqnE (K7396_33670).
3. 6-Amino-6-deoxyfutalosine => Futalosine. 6-Amino-6-deoxyfutalosine + H2O <=> Futalosine + Ammonia (R10695, EC 3.5.4.40). Catalysed by aminodeoxyfutalosine deaminase: K7396_10110.
4. Futalosine => Dehypoxanthine futalosine. Futalosine + H2O <=> Dehypoxanthine futalosine + Hypoxanthine (R08587, EC 3.2.2.26). Catalysed by futalosine hydrolase: K7396_14765.
5. Dehypoxanthine futalosine => Cyclic dehypoxanthine futalosine. Dehypoxanthine futalosine + S-Adenosyl-L-methionine <=> Cyclic dehypoxanthine futalosine + 5'-Deoxyadenosine + L-Methionine (R08588, EC 1.21.98.1). Catalysed by cyclic dehypoxanthinyl futalosine synthase: mqnC (K7396_19825), mqnC (K7396_33660).
6. Cyclic dehypoxanthine futalosine => 1,4-Dihydroxy-6-naphthoate. Cyclic dehypoxanthine futalosine <=> 1,4-Dihydroxy-6-naphthoate + Glycerone (R08589, EC 4.1.99.29). Catalysed by 5,8-dihydroxy-2-naphthoate synthase: K7396_14770, K7396_33680.

## Pyrimidine ribonucleotide biosynthesis, UMP => UDP/UTP,CDP/CTP (module M00052, complete in this genome)
1. UMP <=> UDP. ATP + UMP <=> ADP + UDP (R00158, EC 2.7.4.22). Catalysed by uridylate kinase: pyrH (K7396_10205).
2. UDP <=> UTP. ATP + UDP <=> ADP + UTP (R00156, EC 2.7.4.6). Catalysed by nucleoside-diphosphate kinase: ndk (K7396_23965).
3. UTP => CTP. ATP + UTP + Ammonia <=> ADP + Orthophosphate + CTP (R00571, EC 6.3.4.2). Catalysed by CTP synthase: K7396_27980. Alternatively: ATP + UTP + L-Glutamine + H2O <=> ADP + Orthophosphate + CTP + L-Glutamate (R00573, EC 6.3.4.2). Catalysed by CTP synthase: K7396_27980.
4. CTP <=> CDP. ATP + CDP <=> ADP + CTP (R00570, EC 2.7.4.6). Catalysed by nucleoside-diphosphate kinase: ndk.

## Coenzyme A biosynthesis, pantothenate => CoA (module M00120, complete in this genome)
1. Pantothenate => D-4'-Phosphopantothenate. ATP + Pantothenate <=> ADP + D-4'-Phosphopantothenate (R03018, EC 2.7.1.33). Catalysed by type I pantothenate kinase: coaA (K7396_20400); type III pantothenate kinase: K7396_15755.
2. D-4'-Phosphopantothenate => (R)-4'-Phosphopantothenoyl-L-cysteine. CTP + D-4'-Phosphopantothenate + L-Cysteine <=> CMP + Diphosphate + (R)-4'-Phosphopantothenoyl-L-cysteine (R04231, EC 6.3.2.5). Catalysed by phosphopantothenoylcysteine decarboxylase / phosphopantothenate---cysteine ligase: coaBC (K7396_29695).
3. (R)-4'-Phosphopantothenoyl-L-cysteine => Pantetheine 4'-phosphate. (R)-4'-Phosphopantothenoyl-L-cysteine <=> Pantetheine 4'-phosphate + CO2 (R03269, EC 4.1.1.36). Catalysed by phosphopantothenoylcysteine decarboxylase / phosphopantothenate---cysteine ligase: coaBC.
4. Pantetheine 4'-phosphate => Dephospho-CoA. ATP + Pantetheine 4'-phosphate <=> Diphosphate + Dephospho-CoA (R03035, EC 2.7.7.3). Catalysed by pantetheine-phosphate adenylyltransferase: coaD (K7396_10435).
5. Dephospho-CoA => CoA. ATP + Dephospho-CoA <=> ADP + CoA (R00130, EC 2.7.1.24). Catalysed by dephospho-CoA kinase: coaE (K7396_27040).

## Biotin biosynthesis, pimeloyl-ACP/CoA => biotin (module M00123, complete in this genome)
1. Pimeloyl-[acyl-carrier protein] => 8-Amino-7-oxononanoate. Pimeloyl-[acyl-carrier protein] + L-Alanine <=> 8-Amino-7-oxononanoate + Acyl-carrier protein + CO2 (R10124, EC 2.3.1.47). Catalysed by 8-amino-7-oxononanoate synthase: K7396_02230.
2. New starting compound: Pimeloyl-CoA => 8-Amino-7-oxononanoate. Pimeloyl-CoA + L-Alanine <=> 8-Amino-7-oxononanoate + CoA + CO2 (R03210, EC 2.3.1.47). Catalysed by 8-amino-7-oxononanoate synthase: K7396_02230.
3. 8-Amino-7-oxononanoate => 7,8-Diaminononanoate. S-Adenosyl-L-methionine + 8-Amino-7-oxononanoate <=> S-Adenosyl-4-methylthio-2-oxobutanoate + 7,8-Diaminononanoate (R03231, EC 2.6.1.62). Catalysed by adenosylmethionine---8-amino-7-oxononanoate aminotransferase: K7396_02240.
4. 7,8-Diaminononanoate => Dethiobiotin. ATP + 7,8-Diaminononanoate + CO2 <=> ADP + Orthophosphate + Dethiobiotin (R03182, EC 6.3.3.3). Catalysed by dethiobiotin synthetase: bioD (K7396_02245).
5. Dethiobiotin => Biotin. Dethiobiotin + Sulfur donor + 2 S-Adenosyl-L-methionine + 2 e- + 2 H+ <=> Biotin + 2 L-Methionine + 2 5'-Deoxyadenosine (R01078, EC 2.8.1.6). Catalysed by biotin synthase: bioB (K7396_02235).

## Adenine ribonucleotide biosynthesis, IMP => ADP,ATP (module M00049, complete in this genome)
1. IMP => N6-(1,2-Dicarboxyethyl)-AMP. GTP + IMP + L-Aspartate <=> GDP + Orthophosphate + N6-(1,2-Dicarboxyethyl)-AMP (R01135, EC 6.3.4.4). Catalysed by adenylosuccinate synthase: K7396_19020.
2. N6-(1,2-Dicarboxyethyl)-AMP => AMP. N6-(1,2-Dicarboxyethyl)-AMP <=> Fumarate + AMP (R01083, EC 4.3.2.2). Catalysed by adenylosuccinate lyase: purB (K7396_02340).
3. AMP => ADP. ATP + AMP <=> 2 ADP (R00127, EC 2.7.4.3). Catalysed by adenylate kinase: K7396_20320.
4. ADP => ATP. ATP + NDP <=> ADP + Nucleoside triphosphate (R00331, EC 2.7.4.6). Catalysed by nucleoside-diphosphate kinase: ndk.

## Lipoic acid biosynthesis, plants and bacteria, octanoyl-ACP => dihydrolipoyl-E2/H (module M00881, complete in this genome)
1. Octanoyl-[acp] => [Lipoyl-carrier protein E2]-N6-octanoyl-L-lysine. Octanoyl-[acp] + Lipoyl-carrier protein E2 <=> [Lipoyl-carrier protein E2]-N6-octanoyl-L-lysine + Acyl-carrier protein (R12427, EC 2.3.1.181). Catalysed by lipoyl(octanoyl) transferase: lipB (K7396_26000).
2. [Lipoyl-carrier protein E2]-N6-octanoyl-L-lysine => Enzyme N6-(dihydrolipoyl)lysine. [Lipoyl-carrier protein E2]-N6-octanoyl-L-lysine + [Fe-S] cluster scaffold protein carrying a [4Fe-4S]2+ cluster + 2 S-Adenosyl-L-methionine + 2 Reduced [2Fe-2S] ferredoxin + 8 H+ <=> Enzyme N6-(dihydrolipoyl)lysine + [Fe-S] cluster scaffold protein + 2 Hydrogen sulfide + 4 Fe2+ + 2 L-Methionine + 2 5'-Deoxyadenosine + 2 Oxidized [2Fe-2S] ferredoxin (R12423, EC 2.8.1.8). Catalysed by lipoyl synthase: lipA (K7396_25995).
3. From the substrate of step 1: Octanoyl-[acp] => [Glycine cleavage system H]-N6-octanoyl-L-lysine. Octanoyl-[acp] + Glycine cleavage system H <=> [Glycine cleavage system H]-N6-octanoyl-L-lysine + Acyl-carrier protein (R12428, EC 2.3.1.181). Catalysed by lipoyl(octanoyl) transferase: lipB.
4. [Glycine cleavage system H]-N6-octanoyl-L-lysine => Dihydrolipoylprotein. [Glycine cleavage system H]-N6-octanoyl-L-lysine + [Fe-S] cluster scaffold protein carrying a [4Fe-4S]2+ cluster + 2 S-Adenosyl-L-methionine + 2 Reduced [2Fe-2S] ferredoxin + 8 H+ <=> Dihydrolipoylprotein + [Fe-S] cluster scaffold protein + 2 Hydrogen sulfide + 4 Fe2+ + 2 L-Methionine + 2 5'-Deoxyadenosine + 2 Oxidized [2Fe-2S] ferredoxin (R12424, EC 2.8.1.8). Catalysed by lipoyl synthase: lipA.

## Cobalamin biosynthesis, anaerobic, uroporphyrinogen III => sirohydrochlorin => cobyrinate a,c-diamide (module M00924, partly present)
1. Uroporphyrinogen III => Precorrin 2. Reaction R03194 (cobA, K7396_19470), as in step 6 of module M00846.
2. Precorrin 2 => Sirohydrochlorin. Reaction R03947 (cobA), as in step 7 of module M00846.
3. Sirohydrochlorin => Cobalt-sirohydrochlorin. Sirohydrochlorin + Cobalt ion <=> Cobalt-sirohydrochlorin + 2 H+ (R05807, EC 4.99.1.3). Catalysed by sirohydrochlorin cobaltochelatase: K7396_27495.
4. Cobalt-sirohydrochlorin => Cobalt-factor III. Cobalt-sirohydrochlorin + S-Adenosyl-L-methionine <=> Cobalt-factor III + S-Adenosyl-L-homocysteine (R05808, EC 2.1.1.151). Catalysed by precorrin-2 C20-methyltransferase / precorrin-3B C17-methyltransferase: K7396_18320.
5. Cobalt-factor III => Cobalt-precorrin 4. Reaction R11580. No gene is listed for this step.
6. Cobalt-precorrin 4 => Cobalt-precorrin 5A. Cobalt-precorrin 4 + S-Adenosyl-L-methionine <=> Cobalt-precorrin 5A + S-Adenosyl-L-homocysteine (R05810, EC 2.1.1.271). Catalysed by precorrin-4/cobalt-precorrin-4 C11-methyltransferase: cobM (K7396_18275).
7. Cobalt-precorrin 5A => Cobalt-precorrin 5B. Reaction R07772. No gene is listed for this step.
8. Cobalt-precorrin 5B => Cobalt-precorrin 6. Cobalt-precorrin 5B + S-Adenosyl-L-methionine <=> Cobalt-precorrin 6 + S-Adenosyl-L-homocysteine (R07773, EC 2.1.1.195). Catalysed by cobalt-precorrin-5B (C1)-methyltransferase: K7396_18290.
9. Cobalt-precorrin 6 => Cobalt-dihydro-precorrin 6. Cobalt-precorrin 6 + NADH + H+ <=> Cobalt-dihydro-precorrin 6 + NAD+ (R05812, EC 1.3.1.106). Catalysed by precorrin-6A/cobalt-precorrin-6A reductase: K7396_18295.
10. Cobalt-dihydro-precorrin 6 => Cobalt-precorrin 7. Cobalt-dihydro-precorrin 6 + S-Adenosyl-L-methionine <=> Cobalt-precorrin 7 + S-Adenosyl-L-homocysteine + CO2 (R07774, EC 2.1.1.196). Catalysed by precorrin-6B C5,15-methyltransferase / cobalt-precorrin-6B C5,C15-methyltransferase: cbiE (K7396_18270), cbiE (K7396_29270).
11. Cobalt-precorrin 7 => Cobalt-precorrin 8. Cobalt-precorrin 7 + S-Adenosyl-L-methionine <=> Cobalt-precorrin 8 + S-Adenosyl-L-homocysteine (R07775, EC 2.1.1.289). Catalysed by precorrin-6B C5,15-methyltransferase / cobalt-precorrin-6B C5,C15-methyltransferase: cbiE.
12. Cobalt-precorrin 8 <=> Cobyrinate (R05814, EC 5.4.99.60). Catalysed by precorrin-8X/cobalt-precorrin-8 methylmutase: K7396_18325.
13. Cobyrinate => Cob(II)yrinate a,c diamide. Cobyrinate + 2 L-Glutamine + 2 ATP + 2 H2O <=> Cob(II)yrinate a,c diamide + 2 L-Glutamate + 2 ADP + 2 Orthophosphate (R05815, EC 6.3.5.11). Catalysed by cobyrinic acid a,c-diamide synthase: K7396_27505.

## Cobalamin biosynthesis, aerobic, uroporphyrinogen III => precorrin 2 => cobyrinate a,c-diamide (module M00925, partly present)
1. Uroporphyrinogen III => Precorrin 2. Reaction R03194 (cobA, K7396_19470), as in step 6 of module M00846.
2. Precorrin 2 => Precorrin 3A. S-Adenosyl-L-methionine + Precorrin 2 <=> S-Adenosyl-L-homocysteine + Precorrin 3A + H+ (R03948, EC 2.1.1.130). Catalysed by precorrin-2 C20-methyltransferase / precorrin-3B C17-methyltransferase: K7396_18320.
3. Precorrin 3A => Precorrin 3B. Precorrin 3A + Oxygen + NADH + H+ <=> Precorrin 3B + NAD+ + H2O (R05217, EC 1.14.13.83). Catalysed by precorrin-3B synthase: cobG (K7396_18330).
4. Precorrin 3B => Precorrin 4. S-Adenosyl-L-methionine + Precorrin 3B <=> S-Adenosyl-L-homocysteine + Precorrin 4 (R05180, EC 2.1.1.131). Catalysed by precorrin-2 C20-methyltransferase / precorrin-3B C17-methyltransferase: K7396_18320.
5. Precorrin 4 => Precorrin 5. S-Adenosyl-L-methionine + Precorrin 4 <=> S-Adenosyl-L-homocysteine + Precorrin 5 (R05181, EC 2.1.1.133). Catalysed by precorrin-4/cobalt-precorrin-4 C11-methyltransferase: cobM.
6. Precorrin 5 => Precorrin 6X. Reaction R05219. No gene is listed for this step.
7. Precorrin 6X => Precorrin 6Y. Precorrin 6Y + NADP+ <=> Precorrin 6X + NADPH + H+ (R05150, EC 1.3.1.54). Catalysed by precorrin-6A/cobalt-precorrin-6A reductase: K7396_18295.
8. Precorrin 6Y => Precorrin 8X. 2 S-Adenosyl-L-methionine + Precorrin 6Y <=> 2 S-Adenosyl-L-homocysteine + Precorrin 8X + CO2 (R05149, EC 2.1.1.132). Catalysed by precorrin-6B C5,15-methyltransferase / cobalt-precorrin-6B C5,C15-methyltransferase: cbiE.
9. Precorrin 8X <=> Hydrogenobyrinate (R05177, EC 5.4.99.61). Catalysed by precorrin-8X/cobalt-precorrin-8 methylmutase: K7396_18325.
10. Hydrogenobyrinate => Hydrogenobyrinate a,c diamide. Hydrogenobyrinate + 2 L-Glutamine + 2 ATP + 2 H2O <=> Hydrogenobyrinate a,c diamide + 2 Orthophosphate + 2 L-Glutamate + 2 ADP (R05224, EC 6.3.5.9). Catalysed by cobyrinic acid a,c-diamide synthase: K7396_27505.
11. Hydrogenobyrinate a,c diamide => Cob(II)yrinate a,c diamide. Hydrogenobyrinate a,c diamide + Cobalt ion + ATP + H2O <=> Cob(II)yrinate a,c diamide + Orthophosphate + ADP + H+ (R05227, EC 6.6.1.2). Catalysed by cobaltochelatase CobN: cobN (K7396_18335).

## Heme biosynthesis, plants and bacteria, glutamate => heme (module M00121, partly present)
1. L-Glutamate => L-Glutamyl-tRNA(Glu). tRNA(Glu) + L-Glutamate + ATP <=> L-Glutamyl-tRNA(Glu) + Diphosphate + AMP (R05578, EC 6.1.1.17). Catalysed by glutamyl-tRNA synthetase: gltX (K7396_10560).
2. L-Glutamyl-tRNA(Glu) => (S)-4-Amino-5-oxopentanoate. Reaction R04109 (K7396_19460), as in step 1 of module M00926.
3. (S)-4-Amino-5-oxopentanoate => 5-Aminolevulinate. Reaction R02272 (hemL), as in step 2 of module M00926.
4. 5-Aminolevulinate => Porphobilinogen. Reaction R00036 (hemB), as in step 3 of module M00926.
5. Porphobilinogen => Hydroxymethylbilane. Reaction R00084 (hemC), as in step 4 of module M00926.
6. Hydroxymethylbilane => Uroporphyrinogen III. Reaction R03165 (K7396_22550, K7396_19470), as in step 5 of module M00926.
7. Uroporphyrinogen III => Coproporphyrinogen III. Reaction R03197 (hemE), as in step 6 of module M00926.
8. Coproporphyrinogen III => Protoporphyrinogen IX. Reaction R03220 or R06895. No gene is listed for this step.
9. Protoporphyrinogen IX => Protoporphyrin. Protoporphyrinogen IX + 3 Oxygen <=> Protoporphyrin + 3 Hydrogen peroxide (R03222, EC 1.3.3.4). Catalysed by protoporphyrinogen/coproporphyrinogen III oxidase: hemG.
10. Protoporphyrin => Heme. Protoporphyrin + Fe2+ <=> Heme + 2 H+ (R00310, EC 4.98.1.1). Catalysed by protoporphyrin/coproporphyrin ferrochelatase: K7396_09225.

## Riboflavin biosynthesis, plants and bacteria, GTP => riboflavin/FMN/FAD (module M00125, partly present)
1. GTP => 2,5-Diamino-6-(5-phospho-D-ribosylamino)pyrimidin-4(3H)-one. GTP + 4 H2O <=> Formate + 2,5-Diamino-6-(5-phospho-D-ribosylamino)pyrimidin-4(3H)-one + 2 Orthophosphate (R00425, EC 3.5.4.25). Catalysed by GTP cyclohydrolase II: ribA (K7396_31650).
2. 2,5-Diamino-6-(5-phospho-D-ribosylamino)pyrimidin-4(3H)-one => 5-Amino-6-(5'-phosphoribosylamino)uracil. 2,5-Diamino-6-(5-phospho-D-ribosylamino)pyrimidin-4(3H)-one + H2O <=> 5-Amino-6-(5'-phosphoribosylamino)uracil + Ammonia (R03459, EC 3.5.4.26). Catalysed by diaminohydroxyphosphoribosylaminopyrimidine deaminase / 5-amino-6-(5-phosphoribosylamino)uracil reductase: ribD (K7396_29800).
3. 5-Amino-6-(5'-phosphoribosylamino)uracil => 5-Amino-6-(5'-phospho-D-ribitylamino)uracil. 5-Amino-6-(5'-phospho-D-ribitylamino)uracil + NADP+ <=> 5-Amino-6-(5'-phosphoribosylamino)uracil + NADPH + H+ (R03458, EC 1.1.1.193). Catalysed by diaminohydroxyphosphoribosylaminopyrimidine deaminase / 5-amino-6-(5-phosphoribosylamino)uracil reductase: ribD.
4. 5-Amino-6-(5'-phospho-D-ribitylamino)uracil => 5-Amino-6-(1-D-ribitylamino)uracil. Reaction R07280. No gene is listed for this step.
